# Cardiolipin Biosynthesis CL(8:0/18:0/a-25:0/a-25:0) (SMP0319869)

Organism: Mus musculus
Category: Metabolite Pathway / Metabolic

## Summary
Cardiolipin (CL) is an important component of the inner mitochondrial membrane where it constitutes about 20% of the total lipid composition. It is essential for the optimal function of numerous enzymes that are involved in mitochondrial energy metabolism (Wikipedia). Cardiolipin biosynthesis occurs mainly in the mitochondria, but there also exists an alternative synthesis route for CDP-diacylglycerol that takes place in the endoplasmic reticulum. This second route may supplement this pathway. All membrane-localized enzymes are coloured dark green in the image. First, dihydroxyacetone phosphate (or glycerone phosphate) from glycolysis is used by the cytosolic enzyme glycerol-3-phosphate dehydrogenase [NAD(+)] to synthesize sn-glycerol 3-phosphate. Second, the mitochondrial outer membrane enzyme glycerol-3-phosphate acyltransferase esterifies an acyl-group to the sn-1 position of sn-glycerol 3-phosphate to form 1-acyl-sn-glycerol 3-phosphate (lysophosphatidic acid or LPA). Third, the enzyme 1-acyl-sn-glycerol-3-phosphate acyltransferase converts LPA into phosphatidic acid (PA or 1,2-diacyl-sn-glycerol 3-phosphate) by esterifying an acyl-group to the sn-2 position of the glycerol backbone. PA is then transferred to the inner mitochondrial membrane to continue cardiolipin synthesis. Fourth, magnesium-dependent phosphatidate cytidylyltransferase catalyzes the conversion of PA into CDP-diacylglycerol. Fifth, CDP-diacylglycerol--glycerol-3-phosphate 3-phosphatidyltransferase synthesizes phosphatidylglycerophosphate (PGP). Sixth, phosphatidylglycerophosphatase and protein-tyrosine phosphatase dephosphorylates PGP to form phosphatidylglycerol (PG). Last, cardiolipin synthase catalyzes the synthesis of cardiolipin by transferring a phosphatidyl group from a second CDP-diacylglycerol to PG. It requires a divalent metal cation cofactor.

## Reactions among these elements
1. Dihydroxyacetone phosphate + NADH => Glycerol 3-phosphate + NAD; catalyst: Glycerol-3-phosphate dehydrogenase [NAD(+)], cytoplasmic (Gpd1)
2. Octanoyl-CoA + Glycerol 3-phosphate => Coenzyme A + LysoPA(8:0/0:0); catalyst: Glycerol-3-phosphate acyltransferase (Gpam)
3. LysoPA(8:0/0:0) + Stearoyl-CoA => Coenzyme A + PA(8:0/18:0); catalyst: 1-Acyl-sn-glycerol-3-phosphate acyltransferase epsilon

## Proteins
Glycerol-3-phosphate dehydrogenase [NAD(+)], cytoplasmic (Gpd1, P13707); Glycerol-3-phosphate dehydrogenase [NAD(+)], cytoplasmic (Gpd1, Q5DTS5); 1-Acyl-sn-glycerol-3-phosphate acyltransferase epsilon (Agpat5, Q9D1E8); 1-acyl-sn-glycerol-3-phosphate acyltransferase epsilon (Agpat5, Q8CGN6); Phosphatidate cytidylyltransferase 2 (Cds2, Q99L43); Phosphatidate cytidylyltransferase 2 (Cds2, Q6NSU1); CDP-diacylglycerol--glycerol-3-phosphate 3-phosphatidyltransferase, mitochondrial (Pgs1, Q8BHF7); CDP-diacylglycerol--glycerol-3-phosphate 3-phosphatidyltransferase, mitochondrial (Pgs1, Q8R4R7); Phosphatidylglycerophosphatase and protein-tyrosine phosphatase 1 (Ptpmt1, Q66GT5); Phosphatidylglycerophosphatase and protein-tyrosine phosphatase 1 (Ptpmt1, Q9D622); Glycerol-3-phosphate acyltransferase; Cardiolipin synthase

## Genes in the diagram
Gpam, Crls1

## Metabolites
CDP-DG(a-25:0/a-25:0); Coenzyme A; Cytidine monophosphate; Cytidine triphosphate; Dihydroxyacetone phosphate; Glycerol 3-phosphate; Hydrogen Ion; LysoPA(8:0/0:0); NAD; NADH; Octanoyl-CoA; PA(8:0/18:0); PG(16:0/16:0); Phosphate; Pyrophosphate; Stearoyl-CoA; Water

## References
PMID 3027100, PMID 3755721, PMID 3015943, PMID 1721057, PMID 16682971, PMID 16141072